Organism: Rattus norvegicus
Category: Metabolic

Reactions
1. NADH + Dihydroxyacetone phosphate + Hydrogen Ion => NAD + Glycerol 3-phosphate; catalyst: Glycerol-3-phosphate dehydrogenase [NAD(+)], cytoplasmic (Gpd1l)
2. Isodocosanoyl-CoA + Glycerol 3-phosphate => Coenzyme A + LPA(i-22:0/0:0); catalyst: Glycerol-3-phosphate acyltransferase 2, mitochondrial (Gpat2)
3. Transport: LPA(i-22:0/0:0) [Mitochondrial Outer Membrane] => LPA(i-22:0/0:0) [Endoplasmic Reticulum Membrane]
4. Stearoyl-CoA + LPA(i-22:0/0:0) => Coenzyme A + PA(i-22:0/18:0); catalyst: 1-acylglycerol-3-phosphate O-acyltransferase 1
5. Water + PA(i-22:0/18:0) => DG(i-22:0/18:0/0:0) + Phosphate; catalyst: Lipin 2
6. DG(i-22:0/18:0/0:0) + Isotridecanoyl-CoA => Coenzyme A + TG(i-22:0/18:0/i-13:0); catalyst: Diacylglycerol O-acyltransferase (Dgat1)

Linked pathways
Glycolysis via Dihydroxyacetone phosphate

Proteins
Glycerol-3-phosphate dehydrogenase [NAD(+)] (Gpd1l, D3ZAP9); Glycerol-3-phosphate acyltransferase 2, mitochondrial (Gpat2, D3ZI76); 1-acylglycerol-3-phosphate O-acyltransferase 1; Lipin 2; Diacylglycerol O-acyltransferase 1 (Dgat1, Q9ERM3)

Metabolites
Coenzyme A; DG(i-22:0/18:0/0:0); Dihydroxyacetone phosphate; Glycerol 3-phosphate; Hydrogen Ion; Isodocosanoyl-CoA; Isotridecanoyl-CoA; LPA(i-22:0/0:0); NAD; NADH; PA(i-22:0/18:0); Phosphate; Stearoyl-CoA; TG(i-22:0/18:0/i-13:0); Water

Summary
A triglyceride (TG, triacylglycerol, TAG, or triacylglyceride) is an ester derived from glycerol and three fatty acids. Triglycerides are the main constituents of body fat in humans and other animals, as well as vegetable fat. They are also present in the blood to enable the bidirectional transference of adipose fat and blood glucose from the liver, and are a major component of human skin oils (Wikipedia). De novo biosynthesis of triglycerides is also known as the phosphatidic acid pathway, and it is mainly associated with the liver and adipose tissue. All membrane-localized enzymes are coloured dark green in the image. First, dihydroxyacetone phosphate (or glycerone phosphate) from glycolysis is used by the cytosolic enzyme glycerol-3-phosphate dehydrogenase [NAD(+)] to synthesize sn-glycerol 3-phosphate. Second, the mitochondrial outer membrane enzyme glycerol-3-phosphate acyltransferase esterifies an acyl-group to the sn-1 position of sn-glycerol 3-phosphate to form 1-acyl-sn-glycerol 3-phosphate (lysophosphatidic acid or LPA). The next three steps are localized to the endoplasmic reticulum membrane. The enzyme 1-acyl-sn-glycerol-3-phosphate acyltransferase converts LPA into phosphatidic acid (1,2-diacyl-sn-glycerol 3-phosphate) by esterifying an acyl-group to the sn-2 position of the glycerol backbone. Next, magnesium-dependent phosphatidate phosphatase catalyzes the conversion of phosphatidic acid into diacylglycerol. Last, the enzyme diacylglycerol O-acyltransferase synthesizes triacylglycerol from diacylglycerol and a fatty acyl-CoA.

Pathway: De Novo Triacylglycerol Biosynthesis TG(i-22:0/18:0/i-13:0) (SMP0107878, PW108919)